One carbon pool by folate in Latilactobacillus curvatus
Subsystem of Latilactobacillus_curvatus_ELA204098_testmultiplegenomes (TheMEMOLab/SalmonMicrobialGenomeAtlas_SMGA), a genome-scale metabolic model of Latilactobacillus curvatus. It holds 9 reactions and 6 genes.
The model file names no subsystems; reactions are grouped by the subsystem or pathway that their identifiers have in BiGG, VMH, KEGG or MetaCyc, so a group may be only a fragment of its pathway.

1. 5 6 7 8 tetrahydrofolate NADP plus oxidoreductase, EC 1.5.1.3
   NADP+ + 5,6,7,8-Tetrahydrofolate <=> H+ + NADPH + 7,8-Dihydrofolate  (cytosol)
   Genes: Latilactobacillus_curvatus_ELA204098__testmultiplegenomes.RAST.CDS.69

2. dihydrofolate NADP plus oxidoreductase, EC 1.5.1.3
   NADP+ + 7,8-Dihydrofolate <=> H+ + NADPH + Folate  (cytosol)
   Genes: Latilactobacillus_curvatus_ELA204098__testmultiplegenomes.RAST.CDS.69

3. Formate tetrahydrofolate ligase ADP forming, EC 6.3.4.3
   ATP + Formate + 5,6,7,8-Tetrahydrofolate => ADP + Phosphate + 10-Formyltetrahydrofolate  (cytosol)
   Genes: Latilactobacillus_curvatus_ELA204098__testmultiplegenomes.RAST.CDS.123

4. 5 10 Methenyltetrahydrofolate 5 hydrolase decyclizing, EC 3.5.4.9
   H2O + 5,10-Methenyltetrahydrofolate <=> H+ + 10-Formyltetrahydrofolate  (cytosol)
   Genes: Latilactobacillus_curvatus_ELA204098__testmultiplegenomes.RAST.CDS.536

5. 5 10 methylenetetrahydrofolate NADP plus oxidoreductase, EC 1.5.1.5
   NADP+ + 5,10-Methylenetetrahydrofolate <=> NADPH + 5,10-Methenyltetrahydrofolate  (cytosol)
   Genes: Latilactobacillus_curvatus_ELA204098__testmultiplegenomes.RAST.CDS.536

6. S Aminomethyldihydrolipoylprotein 6S tetrahydrofolate aminomethyltransferase ammonia forming, EC 2.1.2.10
   H2O + 5,10-Methenyltetrahydrofolate <=> H+ + 5-Formyltetrahydrofolate  (cytosol)
   Genes: Latilactobacillus_curvatus_ELA204098__testmultiplegenomes.RAST.CDS.599

7. 5 Formyltetrahydrofolate cyclo ligase ADP forming, EC 6.3.3.2
   ATP + 5-Formyltetrahydrofolate => ADP + Phosphate + 5,10-Methenyltetrahydrofolate  (cytosol)
   Genes: Latilactobacillus_curvatus_ELA204098__testmultiplegenomes.RAST.CDS.766

8. R04326, EC 2.1.2.2
   2 H+ + 5,6,7,8-Tetrahydrofolate + N2-Formyl-N1-(5-phospho-D-ribosyl)glycinamide <=> H2O + 5,10-Methenyltetrahydrofolate + N1-(5-Phospho-D-ribosyl)glycinamide  (cytosol)
   Genes: Latilactobacillus_curvatus_ELA204098__testmultiplegenomes.RAST.CDS.548

9. 5 methyltetrahydrofolate NADP plus oxidoreductase, EC 1.5.1.20
   H+ + NADPH + 5,10-Methylenetetrahydrofolate => NADP+ + 5-Methyltetrahydrofolate  (cytosol)
   Genes: unknown gene